D-Glutamine and D-glutamate metabolism in Neisseria meningitidis LNP21362
Subsystem of 1386087.3 (emmamglass/PATHGENN), a genome-scale metabolic model of Neisseria meningitidis LNP21362. It holds 3 reactions and 4 genes.
The model file names no subsystems; reactions are grouped by the subsystem or pathway that their identifiers have in BiGG, VMH, KEGG or MetaCyc, so a group may be only a fragment of its pathway.
The model names genes by KEGG entries, such as sti:Sthe_1991. These are probably homologs, not this organism's own genes.

reaction | equation | compartment | EC | gene rule | PMID
UDP-N-acetylmuramate:L-alanine ligase (ADP-forming) | L-Alanine + UDP-MurNAc + ATP => UDP-N-acetylmuramoyl-L-alanine + ADP + Phosphate + H+ | cytosol | 6.3.2.8 | sti:Sthe_1991 or nmp:NMBB_0464 | -
UDP-N-acetylmuramoyl-L-alanine:D-glutamate ligase(ADP-forming) | UDP-N-acetylmuramoyl-L-alanine + ATP + D-Glutamate => UDP-N-acetylmuramoyl-L-alanyl-D-glutamate + ADP + Phosphate + H+ | cytosol | 6.3.2.9 | nme:NMB0420 | -
Glutamate Racemase | L-Glutamate <=> D-Glutamate | cytosol | 5.1.1.3 | ngk:NGK_1782 | -